Lactobacillus reuteri strain CECT8605 (Tjmoutinho/Lactobacillus): Galactose metabolism
Organism: Limosilactobacillus reuteri
14 reactions and 11 genes.
The model file names no subsystems; reactions are grouped by the subsystem or pathway that their identifiers have in BiGG, VMH, KEGG or MetaCyc, so a group may be only a fragment of its pathway.

- UTP + D-Tagatose 6-phosphate <-> UDP + H+ + D-Tagatose 1,6-biphosphate in the cytosol. UTP:D-Tagatose 6-phosphate 1-phosphotransferase (EC 2.7.1.11), encoded by 1598_._288_._peg_._1385 or 1598_._288_._peg_._1586 or 1598_._288_._peg_._2051.
- CTP + D-Tagatose 6-phosphate <-> H+ + CDP + D-Tagatose 1,6-biphosphate in the cytosol. CTP:D-Tagatose 6-phosphate 1-phosphotransferase (EC 2.7.1.11), encoded by 1598_._288_._peg_._1385 or 1598_._288_._peg_._1586 or 1598_._288_._peg_._2051.
- ATP + D-Tagatose 6-phosphate <-> ADP + H+ + D-Tagatose 1,6-biphosphate in the cytosol. ATP:D-tagatose-6-phosphate 1-phosphotransferase (EC 2.7.1.11, 2.7.1.144, 2.7.1.56), encoded by (1598_._288_._peg_._1385 or 1598_._288_._peg_._1586 or 1598_._288_._peg_._2051) or 1598_._288_._peg_._1849.
- ITP + D-Tagatose 6-phosphate <-> H+ + IDP + D-Tagatose 1,6-biphosphate in the cytosol. ITP:D-Tagatose 6-phosphate 1-phosphotransferase (EC 2.7.1.11), encoded by 1598_._288_._peg_._1385 or 1598_._288_._peg_._1586 or 1598_._288_._peg_._2051.
- UDP-glucose <-> UDP-galactose in the cytosol. UDPglucose 4-epimerase (EC 5.1.3.2), encoded by 1598_._288_._peg_._2448 or 1598_._288_._peg_._430.
- UDP-galactose <-> UDP-D-galacto-1,4-furanose in the cytosol. UDP-D-galactopyranose furanomutase (EC 5.4.99.9), encoded by 1598_._288_._peg_._1455.
- UTP + D-Galactose 1-phosphate <-> PPi + UDP-galactose in the cytosol. UTP:alpha-D-galactose-1-phosphate uridylyltransferase (EC 2.7.7.10), encoded by 1598_._288_._peg_._1848.
- H2O + Stachyose -> Galactose + Melitose in the cytosol. a-galactosidase (stachyose) (EC 3.2.1.22), encoded by 1598_._288_._peg_._990.
- H2O + Melibiose <-> D-Glucose + Galactose in the cytosol. melibiose galactohydrolase (EC 3.2.1.22), encoded by 1598_._288_._peg_._990.
- ATP + Galactose <-> ADP + H+ + D-Galactose 1-phosphate in the cytosol. ATP:D-galactose 1-phosphotransferase (EC 2.7.1.6), encoded by 1598_._288_._peg_._1849.
- H2O + Melitose -> Sucrose + Galactose in the cytosol. Raffinose galactohydrolase (EC 3.2.1.22), encoded by 1598_._288_._peg_._990.
- H2O + Sucrose -> D-Glucose + D-Fructose in the cytosol. sucrose glucohydrolase (EC 3.2.1.10, 3.2.1.20, 3.2.1.48), encoded by 1598_._288_._peg_._111.
- 2-Dehydro-3-deoxy-D-galactonate 6-phosphate <-> Pyruvate + Glyceraldehyde3-phosphate in the cytosol. 2-dehydro-3-deoxy-D-galactonate-6-phosphate D-glyceraldehyde-3-phosphate-lyase (pyruvate-forming) (EC 4.1.2.21, 4.1.2.55), encoded by 1598_._288_._peg_._1375.
- H2O + Manninotriose -> Galactose + Melibiose in the cytosol. rxn03838 (EC 3.2.1.22), encoded by 1598_._288_._peg_._990.

Genes: 1598_._288_._peg_._1385, 1598_._288_._peg_._1586, 1598_._288_._peg_._2051, 1598_._288_._peg_._1849, 1598_._288_._peg_._2448, 1598_._288_._peg_._430, 1598_._288_._peg_._111, 1598_._288_._peg_._1455, 1598_._288_._peg_._990, 1598_._288_._peg_._1848, 1598_._288_._peg_._1375